KBase model GCF_000220625.1: Exchange and demand reactions
Organism: Capnocytophaga canimorsus Cc5
63 reactions.

Boundary reactions, extracellular space, leaves the system: CO2; Gly-Gln; Deoxyuridine; L-Arginine; Gly-Tyr; Deoxycytidine; Gly-Phe; Galactose; Ornithine; ala-L-asp-L; Gly-Leu; Gly-Cys; ala-L-glu-L; L-Isoleucine; Hg2+; gly-glu-L; Cytidine; Deoxyadenosine; met-L-ala-L; Nicotinamide ribonucleotide; Ala-His; Adenosine; Deoxyinosine; Deoxyguanosine; Uridine; Gly-Met; Thymidine; L-Leucine; Cys-Gly; ala-L-Thr-L; L-Valine; Ala-Gln; Cd2+; Inosine; L-alanylglycine; Ala-Leu; gly-pro-L; gly-asn-L; L-Glutamate; gly-asp-L; PPi; Pb.
Boundary reactions, extracellular space, both ways: Fe2+; Co2+; Mg; Zn2+; Mn2+; Cl-; fe3; D-Glucose; NH3; Na+; Phosphate; Ca2+; K+; O2; H+; H2O; Cu2+; Sulfate.
Boundary reactions, cytosol, leaves the system: glycogen(n-1); S-Adenosyl-4-methylthio-2-oxobutanoate; Biomass.